One subsystem of Published model iLC915, a genome-scale metabolic model of Komagataella phaffii GS115: 255 reactions and 115 genes (part 1 of 2).
The model file names no subsystems; reactions are grouped by the subsystem or pathway that their identifiers have in BiGG, VMH, KEGG or MetaCyc, so a group may be only a fragment of its pathway.

- ATP_C10H16N5O13P3 [cytoplasm] + alpha-D-Glucose_C6H12O6 [extracellular] -> ADP_C10H15N5O10P2 [cytoplasm] + alpha-D-Glucose 6-phosphate_C6H13O9P [cytoplasm]. ATP:alpha-D-glucose 6-phosphotransferase, encoded by PAS_chr3_1192 or PAS_chr4_0624 or PAS_chr1-4_0447 [PAS_chr1__4_0447] or PAS_chr1-4_0561 [PAS_chr1__4_0561].
- ATP_C10H16N5O13P3 [cytoplasm] + ADP_C10H15N5O10P2 [peroxisome] + H+_H [peroxisome] <-> ATP_C10H16N5O13P3 [peroxisome] + H+_H [cytoplasm] + ADP_C10H15N5O10P2 [cytoplasm]. Peroxisomal adenine nucleotide transporter, encoded by PAS_chr4_0347 or PAS_chr4_0122.
- ATP_C10H16N5O13P3 [cytoplasm] + AMP_C10H14N5O7P [peroxisome] + H+_H [peroxisome] <-> ATP_C10H16N5O13P3 [peroxisome] + H+_H [cytoplasm] + AMP_C10H14N5O7P [cytoplasm]. Peroxisomal adenine nucleotide transporter, encoded by PAS_chr4_0347 or PAS_chr4_0122.
- 2 H+_H [cytoplasm] + ADP_C10H15N5O10P2 [mitochondria] + Orthophosphate_H3PO4 [mitochondria] -> 3 H+_H [mitochondria] + ATP_C10H16N5O13P3 [mitochondria] + H2O_H2O [mitochondria]. ATP phosphohydrolase (H+/K+-exchanging), encoded by PAS_chr1-1_0191 [PAS_chr1__1_0191] and PAS_chr1-1_0484 [PAS_chr1__1_0484] and PAS_chr1-4_0445 [PAS_chr1__4_0445] and PAS_chr1-4_0465 [PAS_chr1__4_0465] and PAS_chr2-1_0612 [PAS_chr2__1_0612] and PAS_chr2-2_0165 [PAS_chr2__2_0165] and PAS_chr3_0460 and PAS_chr3_1236 and PAS_chr3_1236 and PAS_chr4_0990.
- Ubiquinol [mitochondria] + 2 Ferricytochrome c_C42H44FeN8O8S2R4 [mitochondria] + 2 H+_H [mitochondria] -> Ubiquinone [mitochondria] + 2 H+_H [cytoplasm] + 2 Ferrocytochrome c_C42H44FeN8O8S2R4 [mitochondria]. Ubiquinol:ferricytochrome-c oxidoreductase, encoded by PAS_chr2-1_0850 [PAS_chr2__1_0850] and PAS_chr1-1_0322 [PAS_chr1__1_0322] and PAS_chr1-1_0322 [PAS_chr1__1_0322] and PAS_chr1-4_0313 [PAS_chr1__4_0313].
- ADP_C10H15N5O10P2 [vacuole] + Orthophosphate_H3PO4 [vacuole] + 2 H+_H [cytoplasm] -> 3 H+_H [vacuole] + ATP_C10H16N5O13P3 [vacuole] + H2O_H2O [vacuole]. ATP phosphohydrolase (H+/K+-exchanging), encoded by PAS_chr3_0704 and PAS_chr4_0990 and PAS_chr1-1_0195 [PAS_chr1__1_0195] and PAS_chr3_1236 and PAS_chr2-1_0687 [PAS_chr2__1_0687] and PAS_c131_0021 and PAS_chr3_1040 and PAS_chr1-3_0066 [PAS_chr1__3_0066] and PAS_chr2-2_0227 [PAS_chr2__2_0227] and PAS_chr4_0255 and PAS_chr4_0674 and PAS_chr1-1_0309 [PAS_chr1__1_0309] and PAS_chr2-1_0246 [PAS_chr2__1_0246].
- H+_H [vacuole] + Orthophosphate_H3PO4 [vacuole] <-> H+_H [cytoplasm] + Orthophosphate_H3PO4 [cytoplasm]. Orthophosphate vacuolar transport, encoded by PAS_chr3_0495.
- GDP_C10H15N5O11P2 [mitochondria] + H+_H [cytoplasm] + GTP_C10H16N5O14P3 [cytoplasm] <-> GTP_C10H16N5O14P3 [mitochondria] + GDP_C10H15N5O11P2 [cytoplasm] + H+_H [mitochondria]. Mitochondrial GTP/GDP transporter, encoded by PAS_chr3_0255.
- GTP_C10H16N5O14P3 [cytoplasm] + GDP_C10H15N5O11P2 [cytoplasm] <-> GTP_C10H16N5O14P3 [vacuole] + GDP_C10H15N5O11P2 [vacuole]. GTP vacuolar transport, no gene assigned.
- GTP_C10H16N5O14P3 [cytoplasm] <-> GTP_C10H16N5O14P3 [vacuole]. GTP vacuolar transport, no gene assigned.
- GTP_C10H16N5O14P3 [cytoplasm] <-> GTP_C10H16N5O14P3 [vacuole]. GTP vacuolar transport, no gene assigned.
- Oxygen_O2 [mitochondria] + 4 Ferrocytochrome c_C42H44FeN8O8S2R4 [mitochondria] + 8 H+_H [mitochondria] -> 4 H+_H [cytoplasm] + 4 Ferricytochrome c_C42H44FeN8O8S2R4 [mitochondria] + 2 H2O_H2O [mitochondria]. Ferrocytochrome-c:oxygen oxidoreductase, encoded by PAS_chr3_0824 and PAS_chr3_0615 and PAS_chr2-1_0363 [PAS_chr2__1_0363] and PAS_chr4_0422 and PAS_chr2-2_0266 [PAS_chr2__2_0266] and PAS_chr2-1_0115 [PAS_chr2__1_0115] and PAS_chr2-1_0226 [PAS_chr2__1_0226] and PAS_chr2-1_0344 [PAS_chr2__1_0344] and PAS_chr2-2_0092 [PAS_chr2__2_0092] and PAS_chr3_0428 and PAS_chr3_0745 and PAS_chr4_0449 and PAS_chr4_0744.
- UMP_C9H13N2O9P [mitochondria] + H+_H [cytoplasm] + UTP_C9H15N2O15P3 [cytoplasm] <-> UMP_C9H13N2O9P [cytoplasm] + UTP_C9H15N2O15P3 [mitochondria] + H+_H [mitochondria]. Mitochondrial pyrimidine nucleotide transporter, encoded by PAS_chr1-4_0423 [PAS_chr1__4_0423].
- H+_H [cytoplasm] + Oxaloacetate_C4H4O5 [cytoplasm] <-> H+_H [mitochondria] + Oxaloacetate_C4H4O5 [mitochondria]. Mitochondrial inner membrane transporter, transports oxaloacetate, sulfate, and thiosulfate, encoded by PAS_chr1-1_0081 [PAS_chr1__1_0081].
- H+_H [mitochondria] + Orthophosphate_H3PO4 [cytoplasm] <-> H+_H [cytoplasm] + Orthophosphate_H3PO4 [mitochondria]. phosphate mitochondrial permease, encoded by PAS_chr1-4_0615 [PAS_chr1__4_0615].
- (S)-Lactate_C3H6O3 [cytoplasm] + H+_H [mitochondria] <-> H+_H [cytoplasm] + (S)-Lactate_C3H6O3 [mitochondria]. (S)-Lactate mitochondrial transport, no gene assigned.
- L-Ornithine_C5H12N2O2 [cytoplasm] + H+_H [mitochondria] <-> H+_H [cytoplasm] + L-Ornithine_C5H12N2O2 [mitochondria]. Ornithine transporter of the mitochondrial inner membrane, exports ornithine from mitochondria as pa, encoded by PAS_chr2-1_0530 [PAS_chr2__1_0530] or PAS_chr3_0100.
- H+_H [mitochondria] + (R)-Lactate_C3H6O3 [cytoplasm] <-> H+_H [cytoplasm] + (R)-Lactate_C3H6O3 [mitochondria]. (R)-Lactate mitochondrial transport, no gene assigned.
- H+_H [cytoplasm] + Orthophosphate_H3PO4 [cytoplasm] <-> H+_H [Golgi apparatus] + Orthophosphate_H3PO4 [Golgi apparatus]. Orthophosphate golgi transport, no gene assigned.
- ATP_C10H16N5O13P3 [cytoplasm] + H+_H [Golgi apparatus] + ADP_C10H15N5O10P2 [Golgi apparatus] <-> ATP_C10H16N5O13P3 [Golgi apparatus] + H+_H [cytoplasm] + ADP_C10H15N5O10P2 [cytoplasm]. ADP-ATP golgi transport, no gene assigned.
- H+_H [endoplasmic reticulum] + Orthophosphate_H3PO4 [endoplasmic reticulum] <-> H+_H [cytoplasm] + Orthophosphate_H3PO4 [cytoplasm]. Orthophosphate ER transport, no gene assigned.
- ATP_C10H16N5O13P3 [cytoplasm] + H+_H [endoplasmic reticulum] + ADP_C10H15N5O10P2 [endoplasmic reticulum] <-> ATP_C10H16N5O13P3 [endoplasmic reticulum] + H+_H [cytoplasm] + ADP_C10H15N5O10P2 [cytoplasm]. ADP ER transport, no gene assigned.
- ATP_C10H16N5O13P3 [cytoplasm] <-> ATP_C10H16N5O13P3 [endoplasmic reticulum]. ATP ER transport, no gene assigned.
- H+_H [vacuole] + L-Isoleucine_C6H13NO2 [vacuole] <-> H+_H [cytoplasm] + L-Isoleucine_C6H13NO2 [cytoplasm]. L-Isoleucine vacuolar transport, encoded by PAS_chr3_0295 or PAS_chr2-2_0343 [PAS_chr2__2_0343] or PAS_chr3_0226.
- H+_H [vacuole] + L-Cystine_C6H12N2O4S2 [vacuole] <-> L-Cystine_C6H12N2O4S2 [cytoplasm] + H+_H [cytoplasm]. L-Cystine vacuolar transport, encoded by PAS_chr3_0821 or PAS_chr3_0226.
- L-Cystine_C6H12N2O4S2 [endoplasmic reticulum] <-> L-Cystine_C6H12N2O4S2 [cytoplasm]. L-Cystine ER transport, no gene assigned.
- H+_H [vacuole] + L-Leucine_C6H13NO2 [vacuole] <-> H+_H [cytoplasm] + L-Leucine_C6H13NO2 [cytoplasm]. L-Leucine vacuolar transport, encoded by PAS_chr3_0295 or PAS_chr2-2_0343 [PAS_chr2__2_0343].
- H+_H [vacuole] + L-Lysine_C6H14N2O2 [cytoplasm] <-> L-Lysine_C6H14N2O2 [vacuole] + H+_H [cytoplasm]. L-Lysine vacuolar transport, encoded by PAS_chr3_0519 or PAS_chr1-3_0206 [PAS_chr1__3_0206] or PAS_chr3_1201.
- H+_H [vacuole] + L-Tyrosine_C9H11NO3 [vacuole] <-> H+_H [cytoplasm] + L-Tyrosine_C9H11NO3 [cytoplasm]. L-Tyrosine vacuolar transport, encoded by PAS_chr3_0519 or PAS_chr3_0226 or PAS_chr3_1201.
- H+_H [vacuole] + L-Tyrosine_C9H11NO3 [cytoplasm] <-> L-Tyrosine_C9H11NO3 [vacuole] + H+_H [cytoplasm]. L-Tyrosine vacuolar transport, encoded by PAS_chr3_0295 or PAS_chr2-2_0343 [PAS_chr2__2_0343].
- H+_H [vacuole] + L-Arginine_C6H14N4O2 [cytoplasm] <-> L-Arginine_C6H14N4O2 [vacuole] + H+_H [cytoplasm]. L-Arginine vacuolar transport, encoded by PAS_chr3_0519.
- H+_H [vacuole] + L-Asparagine_C4H8N2O3 [vacuole] <-> H+_H [cytoplasm] + L-Asparagine_C4H8N2O3 [cytoplasm]. L-Asparagine vacuolar transport, encoded by PAS_chr3_0295 or PAS_chr2-2_0343 [PAS_chr2__2_0343] or PAS_chr3_0226.
- H+_H [vacuole] + L-Aspartate_C4H7NO4 [vacuole] <-> L-Aspartate_C4H7NO4 [cytoplasm] + H+_H [cytoplasm]. L-Aspartate vacuolar transport, encoded by PAS_chr2-2_0160 [PAS_chr2__2_0160].
- L-Aspartate_C4H7NO4 [cytoplasm] + L-Glutamate_C5H9NO4 [mitochondria] <-> L-Glutamate_C5H9NO4 [cytoplasm] + L-Aspartate_C4H7NO4 [mitochondria]. L-aspartate mitochondrial permease, encoded by PAS_chr3_0434 or PAS_chr4_0592.
- L-Aspartate_C4H7NO4 [cytoplasm] + L-Glutamate_C5H9NO4 [peroxisome] <-> L-Glutamate_C5H9NO4 [cytoplasm] + L-Aspartate_C4H7NO4 [peroxisome]. L-Aspartate peroxisomal transport, no gene assigned.
- L-Glutamate_C5H9NO4 [extracellular] <-> L-Glutamate_C5H9NO4 [cytoplasm]. L-Glutamate permease, encoded by PAS_chr1-1_0030 [PAS_chr1__1_0030] or PAS_chr1-1_0203 [PAS_chr1__1_0203] or PAS_chr1-4_0479 [PAS_chr1__4_0479].
- L-Aspartate_C4H7NO4 [extracellular] <-> L-Aspartate_C4H7NO4 [cytoplasm]. L-Aspartate permease, encoded by PAS_chr2-1_0874 [PAS_chr2__1_0874] or PAS_chr2-1_0649 [PAS_chr2__1_0649] or PAS_chr1-1_0030 [PAS_chr1__1_0030] or PAS_chr1-1_0203 [PAS_chr1__1_0203] or PAS_chr1-4_0479 [PAS_chr1__4_0479].
- H+_H [vacuole] + L-Glutamine_C5H10N2O3 [vacuole] <-> H+_H [cytoplasm] + L-Glutamine_C5H10N2O3 [cytoplasm]. L-Glutamine vacuolar transport, encoded by PAS_chr3_0295 or PAS_chr2-2_0343 [PAS_chr2__2_0343] or PAS_chr3_0226 or PAS_chr2-2_0160 [PAS_chr2__2_0160].
- H+_H [cytoplasm] + alpha,alpha-Trehalose_C12H22O11 [cytoplasm] <-> H+_H [vacuole] + alpha,alpha-Trehalose_C12H22O11 [vacuole]. alpha,alpha-Trehalose vacuolar transport, no gene assigned.
- ATP_C10H16N5O13P3 [vacuole] + H2O_H2O [vacuole] + Glutathione_C10H17N3O6S [cytoplasm] <-> H+_H [vacuole] + ADP_C10H15N5O10P2 [vacuole] + Orthophosphate_H3PO4 [vacuole] + Glutathione_C10H17N3O6S [vacuole]. Gluthatione vacuolar transport, encoded by PAS_chr1-4_0619 [PAS_chr1__4_0619].
- L-Glutamine_C5H10N2O3 [cytoplasm] <-> L-Glutamine_C5H10N2O3 [mitochondria]. L-glutamine mitochondrial permease, encoded by PAS_chr3_0434.
- L-Glutamine_C5H10N2O3 [extracellular] <-> L-Glutamine_C5H10N2O3 [cytoplasm]. L-Glutamine permease, encoded by PAS_chr1-1_0030 [PAS_chr1__1_0030] or PAS_chr1-1_0203 [PAS_chr1__1_0203] or PAS_chr1-4_0479 [PAS_chr1__4_0479].
- L-Asparagine_C4H8N2O3 [cytoplasm] <-> L-Asparagine_C4H8N2O3 [mitochondria]. L-asparagine mitochondrial permease, encoded by PAS_chr3_0434.
- L-Asparagine_C4H8N2O3 [extracellular] <-> L-Asparagine_C4H8N2O3 [cytoplasm]. L-Asparagine permease, encoded by PAS_chr1-1_0030 [PAS_chr1__1_0030] or PAS_chr1-1_0203 [PAS_chr1__1_0203] or PAS_chr1-4_0479 [PAS_chr1__4_0479].
- L-Tyrosine_C9H11NO3 [cytoplasm] <-> L-Tyrosine_C9H11NO3 [mitochondria]. L-tyrosine mitochondrial permease, encoded by PAS_chr3_0434.
- L-Tyrosine_C9H11NO3 [extracellular] <-> L-Tyrosine_C9H11NO3 [cytoplasm]. L-Tyrosine permease, encoded by PAS_chr1-1_0030 [PAS_chr1__1_0030] or PAS_chr1-1_0203 [PAS_chr1__1_0203] or PAS_chr1-4_0479 [PAS_chr1__4_0479].
- L-Leucine_C6H13NO2 [extracellular] <-> L-Leucine_C6H13NO2 [cytoplasm]. L-Leucine permease, encoded by PAS_chr1-1_0030 [PAS_chr1__1_0030] or PAS_chr1-1_0203 [PAS_chr1__1_0203] or PAS_chr1-4_0479 [PAS_chr1__4_0479].
- L-Isoleucine_C6H13NO2 [cytoplasm] <-> L-Isoleucine_C6H13NO2 [mitochondria]. L-isoleucine mitochondrial permease, encoded by PAS_chr3_0434.
- L-Isoleucine_C6H13NO2 [extracellular] <-> L-Isoleucine_C6H13NO2 [cytoplasm]. L-Isoleucine permease, encoded by PAS_chr1-1_0030 [PAS_chr1__1_0030] or PAS_chr1-1_0203 [PAS_chr1__1_0203] or PAS_chr1-4_0479 [PAS_chr1__4_0479].
- ADP_C10H15N5O10P2 [cytoplasm] <-> ADP_C10H15N5O10P2 [endoplasmic reticulum]. ADP ER transport, no gene assigned.
- Succinate_C4H6O4 [cytoplasm] + Orthophosphate_H3PO4 [mitochondria] <-> Succinate_C4H6O4 [mitochondria] + Orthophosphate_H3PO4 [cytoplasm]. phosphate/succinate mitochondrial shuttle, encoded by PAS_chr2-1_0166 [PAS_chr2__1_0166].
- Fumarate_C4H4O4 [mitochondria] + Succinate_C4H6O4 [cytoplasm] <-> Succinate_C4H6O4 [mitochondria] + Fumarate_C4H4O4 [cytoplasm]. Mitochondrial succinate-fumarate transporter, encoded by PAS_chr4_0877 or PAS_chr4_0688 or PAS_chr2-1_0166 [PAS_chr2__1_0166].
- Succinate_C4H6O4 [mitochondria] + (S)-Malate_C4H6O5 [cytoplasm] <-> Succinate_C4H6O4 [cytoplasm] + (S)-Malate_C4H6O5 [mitochondria]. malate/succinate mitochondrial shuttle, encoded by PAS_chr1-1_0401 [PAS_chr1__1_0401] or PAS_chr4_0877.
- Succinate_C4H6O4 [cytoplasm] + Orthophosphate_H3PO4 [mitochondria] <-> Succinate_C4H6O4 [mitochondria] + Orthophosphate_H3PO4 [cytoplasm]. Mitochondrial dicarboxylate carrier, integral membrane protein, encoded by PAS_chr4_0877.
- (S)-Malate_C4H6O5 [cytoplasm] + Orthophosphate_H3PO4 [mitochondria] <-> (S)-Malate_C4H6O5 [mitochondria] + Orthophosphate_H3PO4 [cytoplasm]. phosphate/malate mitochondrial shuttle, encoded by PAS_chr1-1_0402 [PAS_chr1__1_0402].
- (S)-Malate_C4H6O5 [cytoplasm] + Citrate_C6H8O7 [mitochondria] <-> Citrate_C6H8O7 [cytoplasm] + (S)-Malate_C4H6O5 [mitochondria]. Mitochondrial inner membrane citrate transporter, encoded by PAS_chr3_0177 or PAS_chr1-4_0420 [PAS_chr1__4_0420] or PAS_chr3_0769.
- Citrate_C6H8O7 [cytoplasm] + Isocitrate_C6H8O7 [mitochondria] <-> Isocitrate_C6H8O7 [cytoplasm] + Citrate_C6H8O7 [mitochondria]. citrate/isocitrate mitochondrial shuttle, encoded by PAS_chr3_0177 or PAS_chr3_0769.
- Citrate_C6H8O7 [cytoplasm] <-> Citrate_C6H8O7 [peroxisome]. Citrate peroxisomal transport, no gene assigned.
- Succinate_C4H6O4 [peroxisome] <-> Succinate_C4H6O4 [cytoplasm]. Succinate peroxisomal transport, no gene assigned.
- (S)-Lactate_C3H6O3 [cytoplasm] + 2 Ferricytochrome c_C42H44FeN8O8S2R4 [mitochondria] -> 2 H+_H [cytoplasm] + Pyruvate_C3H4O3 [cytoplasm] + 2 Ferrocytochrome c_C42H44FeN8O8S2R4 [mitochondria]. (S)-Lactate:ferricytochrome-c 2-oxidoreductase, encoded by PAS_chr4_0272 or PAS_chr4_0018.
- Pyruvate_C3H4O3 [cytoplasm] <-> Pyruvate_C3H4O3 [mitochondria]. Pyruvate mitochondrial permease, no gene assigned.
- Pyruvate_C3H4O3 [extracellular] <-> Pyruvate_C3H4O3 [cytoplasm]. Pyruvate permease, encoded by PAS_chr3_0440.
- 2 Ferricytochrome c_C42H44FeN8O8S2R4 [mitochondria] + (R)-Lactate_C3H6O3 [cytoplasm] -> 2 H+_H [cytoplasm] + Pyruvate_C3H4O3 [cytoplasm] + 2 Ferrocytochrome c_C42H44FeN8O8S2R4 [mitochondria]. (S)-Lactate:ferricytochrome-c 2-oxidoreductase, encoded by PAS_chr4_0272 or PAS_chr4_0018.
- H2O_H2O [mitochondria] <-> H2O_H2O [cytoplasm]. Water mitochondrial permease, no gene assigned.
- L-Alanine_C3H7NO3 [peroxisome] + H2O_H2O [cytoplasm] + Oxygen_O2 [peroxisome] -> Pyruvate [peroxisome] + NH3 [peroxisome] + H2O2_H2O2 [peroxisome]. D-alanine:oxygen oxidoreductase (deaminating), encoded by PAS_chr3_0406.
- Pyruvate [peroxisome] -> Pyruvate_C3H4O3 [cytoplasm]. Pyruvate peroxisomal transport, no gene assigned.
- H2O_H2O [mitochondria] <-> H2O_H2O [cytoplasm]. H2O mitochondrial membrane diffusion, no gene assigned.
- H2O_H2O [peroxisome] <-> H2O_H2O [cytoplasm]. H2O peroxisomal transport, no gene assigned.
- H2O_H2O [vacuole] <-> H2O_H2O [cytoplasm]. H2O vacuolar transport, no gene assigned.
- H2O_H2O [vacuole] <-> H2O_H2O [cytoplasm]. H2O vacuolar transport, no gene assigned.
- H2O_H2O [cytoplasm] <-> H2O_H2O [extracellular]. H2O permease, no gene assigned.
- H2O_H2O [vacuole] <-> H2O_H2O [Golgi apparatus]. H2O golgi transport, no gene assigned.
- H2O_H2O [vacuole] <-> H2O_H2O [endoplasmic reticulum]. H2O ER transport, no gene assigned.
- UDP-N-acetyl-D-glucosamine_C17H27N3O17P2 [cytoplasm] -> UDP_C9H14N2O12P2 [cytoplasm] + Chitin [extracellular]. UDP-N-acetyl-D-glucosamine:chitin, encoded by PAS_chr1-1_0393 [PAS_chr1__1_0393] or PAS_chr2-2_0094 [PAS_chr2__2_0094] or PAS_chr2-1_0065 [PAS_chr2__1_0065].
- Chitin [extracellular] -> Chitin [cytoplasm]. chitin permease, no gene assigned.
- dTTP_C10H17N2O14P3 [cytoplasm] <-> dTTP_C10H17N2O14P3 [mitochondria]. dTTP mitochondrial peremease, no gene assigned.
- (R)-2,3-Dihydroxy-3-methylpentanoate_C6H12O4 [mitochondria] <-> (R)-2,3-Dihydroxy-3-methylpentanoate_C6H12O4 [cytoplasm]. (R)-2,3-Dihydroxy-3-methylpentanoate mitochondrial transport, no gene assigned.
- Hydrogen sulfide_H2S [mitochondria] <-> Hydrogen sulfide_H2S [cytoplasm]. Hydrogen sulfide mitochondrial permease, no gene assigned.
- dATP_C10H16N5O12P3 [cytoplasm] <-> dATP_C10H16N5O12P3 [mitochondria]. dATP Mitochondrial permease, no gene assigned.
- dGTP_C10H16N5O13P3 [cytoplasm] <-> dGTP_C10H16N5O13P3 [mitochondria]. dGTP Mitochondrial permease, no gene assigned.
- dCTP_C9H16N3O13P3 [cytoplasm] <-> dCTP_C9H16N3O13P3 [mitochondria]. dCTP Mitochondrial permease, no gene assigned.
- Glutathione disulfide_C20H32N6O12S2 [cytoplasm] <-> Glutathione disulfide_C20H32N6O12S2 [mitochondria]. Glutathione disulfide Mitochondrial permease, no gene assigned.
- Nicotinamide_C6H6N2O [cytoplasm] <-> Nicotinamide_C6H6N2O [mitochondria]. Nicotinamine Mitochondrial permease, no gene assigned.
- Protoporphyrinogen IX_C34H40N4O4 [cytoplasm] <-> Protoporphyrinogen IX_C34H40N4O4 [mitochondria]. Nicotinamine Mitochondrial permease, no gene assigned.
- all-trans-Hexaprenyl diphosphate_C30H52O7P2 [cytoplasm] <-> all-trans-Hexaprenyl diphosphate_C30H52O7P2 [mitochondria]. all-trans-Hexaprenyl diphosphate Mitochondrial permease, no gene assigned.
- 4-Hydroxybenzoate_C7H6O3 [cytoplasm] <-> 4-Hydroxybenzoate_C7H6O3 [mitochondria]. 4-Hydroxybenzoate Mitochondrial permease, no gene assigned.
- Acetyl-CoA_C23H38N7O17P3S [mitochondria] <-> Acetyl-CoA_C23H38N7O17P3S [cytoplasm]. Acetyl-CoA mitochondrial permease, no gene assigned.
- Homoisocitrate_C7H10O7 [mitochondria] <-> Homoisocitrate_C7H10O7 [cytoplasm]. Homoisocitrate mitochondrial transport, no gene assigned.
- DNA [mitochondria] <-> DNA [cytoplasm]. DNA michondrial permease, no gene assigned.
- RNA [mitochondria] <-> RNA [cytoplasm]. RNA michondrial permease, no gene assigned.
- sn-Glycerol 3-phosphate_C3H9O6P [cytoplasm] <-> sn-Glycerol 3-phosphate_C3H9O6P [mitochondria]. sn-Glycerol 3-phosphate mitochondrial transport, no gene assigned.
- 2-Acetolactate_C5H8O4 [mitochondria] <-> 2-Acetolactate_C5H8O4 [cytoplasm]. 2-acetolactate mitochondrial permease, no gene assigned.
- O-Acetyl-L-homoserine_C6H11NO4 [cytoplasm] <-> O-Acetyl-L-homoserine_C6H11NO4 [mitochondria]. O-acetyl-L-homoserine mitochondrial permease, no gene assigned.
- L-Homoserine_C4H9NO3 [mitochondria] <-> L-Homoserine_C4H9NO3 [cytoplasm]. L-homoserine mitochondrial permease, no gene assigned.
- Orotate_C5H4N2O4 [cytoplasm] <-> Orotate_C5H4N2O4 [mitochondria]. orotate mitochondrial permease, no gene assigned.
- trasn,trans,cis-Geranylgeranyl diphosphate [cytoplasm] <-> trasn,trans,cis-Geranylgeranyl diphosphate [mitochondria]. trasn,trans,cis-Geranylgeranyl diphosphate mitochondrial transport, no gene assigned.
- 3-Methyl-2-oxobutanoic acid_C5H8O3 [mitochondria] <-> 3-Methyl-2-oxobutanoic acid_C5H8O3 [cytoplasm]. 3-Methyl-2-oxobutanoic acid mitochondrial transport, no gene assigned.
- (S)-3-Methyl-2-oxopentanoic acid_C6H10O3 [mitochondria] <-> (S)-3-Methyl-2-oxopentanoic acid_C6H10O3 [cytoplasm]. (S)-3-Methyl-2-oxopentanoic acid mitochondrial transport, no gene assigned.
- (S)-1-Pyrroline-5-carboxylate_C5H7NO2 [mitochondria] <-> (S)-1-Pyrroline-5-carboxylate_C5H7NO2 [cytoplasm]. (S)-1-Pyrroline-5-carboxylate mitochondrial transport, no gene assigned.
- 10-Formyltetrahydrofolate_C20H23N7O7 [cytoplasm] <-> 10-Formyltetrahydrofolate_C20H23N7O7 [mitochondria]. formyltetrahydrofolate mitochondrial permease, no gene assigned.
- 4-Methyl-2-oxopentanoate_C6H10O3 [cytoplasm] <-> 4-Methyl-2-oxopentanoate_C6H10O3 [mitochondria]. 4-Methyl-2-oxopentanoate mitochondrial transport, no gene assigned.
- Acetoacetyl-CoA_C25H40N7O18P3S [mitochondria] -> Acetoacetyl-CoA_C25H40N7O18P3S [cytoplasm]. Acetoacetyl-CoA mitochondrial transport, no gene assigned.
- 5,10-Methenyltetrahydrofolate_C20H22N7O6 [cytoplasm] <-> 5,10-Methenyltetrahydrofolate_C20H22N7O6 [mitochondria]. 5,10-methenyltetrahydrofolate mitochondrial permease, no gene assigned.
- S-Adenosyl-L-methionine_C15H22N6O5S [cytoplasm] <-> S-Adenosyl-L-methionine_C15H22N6O5S [mitochondria]. S-adenosylmethionine transporter of the mitochondrial inner membrane, member of the mitochondrial ca, encoded by PAS_chr3_0036.
- S-Adenosyl-L-homocysteine_C14H20N6O5S [cytoplasm] <-> S-Adenosyl-L-homocysteine_C14H20N6O5S [mitochondria]. S-adenosyl-L-homocysteine mitochondrial permease, no gene assigned.
- (S)-3-Hydroxy-3-methylglutaryl-CoA_C27H44N7O20P3S [cytoplasm] <-> (S)-3-Hydroxy-3-methylglutaryl-CoA_C27H44N7O20P3S [mitochondria]. (S)-3-hydroxy-3-methylglutaryl-CoA mitochondrial permease, no gene assigned.
- Dihydrofolate_C19H21N7O6 [cytoplasm] <-> Dihydrofolate_C19H21N7O6 [mitochondria]. dihydrofolate mitochondrial permease, no gene assigned.
- Propionate_C3H6O2 [cytoplasm] <-> Propionate_C3H6O2 [mitochondria]. propionate mitochondrial permease, no gene assigned.
- Tetrahydrofolate_C19H23N7O6 [cytoplasm] <-> Tetrahydrofolate_C19H23N7O6 [mitochondria]. tetrahydrofolate mitochondrial permease, no gene assigned.
- 2-Isopropylmalate_C7H12O5 [cytoplasm] <-> 2-Isopropylmalate_C7H12O5 [mitochondria]. 2-isopropylmalate mitochondrial permease, no gene assigned.
- Glutathione_C10H17N3O6S [mitochondria] <-> Glutathione_C10H17N3O6S [cytoplasm]. Glutathione mitochondrial transport, no gene assigned.
- L-Kynurenine_C10H12N2O3 [cytoplasm] <-> L-Kynurenine_C10H12N2O3 [mitochondria]. L-kynurenine mitochondrial permease, no gene assigned.
- Lactaldehyde_C3H6O2 [cytoplasm] <-> Lactaldehyde_C3H6O2 [mitochondria]. lactaldehyd mitochondrial permease, no gene assigned.
- 5-Methyltetrahydrofolate_C20H25N7O6 [cytoplasm] <-> 5-Methyltetrahydrofolate_C20H25N7O6 [mitochondria]. 5-methyltetrahydrofolate mitochondrial permease, no gene assigned.
- 2-Dehydropantoate_C6H10O4 [cytoplasm] <-> 2-Dehydropantoate_C6H10O4 [mitochondria]. 2-dehydropantoate mitochondrial permease, no gene assigned.
- O-Acetyl-L-serine_C5H9NO4 [cytoplasm] <-> O-Acetyl-L-serine_C5H9NO4 [mitochondria]. O-acetyl-L-serine mitochondrial permease, no gene assigned.
- N-Acetylornithine_C7H14N2O3 [cytoplasm] <-> N-Acetylornithine_C7H14N2O3 [mitochondria]. N2-acetyl-L-ornithine mitochondrial permease, no gene assigned.
- 2-Oxobutanoate_C4H6O3 [cytoplasm] <-> 2-Oxobutanoate_C4H6O3 [mitochondria]. 2-oxobutanoate mitochondrial permease, no gene assigned.
- 2-Phenylethanol_C8H10O [cytoplasm] <-> 2-Phenylethanol_C8H10O [mitochondria]. 2-phenylethanol mitochondrial membrane diffusion, no gene assigned.

Subsystem: Transport